One subsystem of output_orthofinder_from_IAI1 (PaulineGHG/aucomana), a genome-scale metabolic model of an organism or community that the file does not name: 4 reactions and 4 genes.

- glycerone phosphate + NAD(P)H + H+ → sn-glycerol 3-phosphate + NAD(P)+ in the cytosol. glycerol-3-phosphate dehydrogenase (NAD+), encoded by EcHS_A3820.
- an acyl phosphate + sn-glycerol 3-phosphate → a 1-acyl-sn-glycerol 3-phosphate + phosphate in the cytosol. 1-acyl glycerol-3-phosphate synthetase component, encoded by EcHS_A3237.
- an acyl-[acyl-carrier protein] + a 1-acyl-sn-glycerol 3-phosphate → a 1,2-diacyl-sn-glycerol 3-phosphate + a soluble [acyl-carrier protein] in the cytosol. 1-acyl-sn-glycerol-3-phosphate acyltransferase, encoded by EcHS_A3196.
- H+ + CTP + a 1,2-diacyl-sn-glycerol 3-phosphate → a CDP-diacylglycerol + diphosphate in the cytosol. CDP-diglyceride synthase, encoded by EcHS_A0177.

Genes: EcHS_A3196, EcHS_A0177, EcHS_A3820, EcHS_A3237

Subsystem: CDP-diacylglycerol biosynthesis III